Cofactor and Prosthetic Group Biosynthesis in Buchnera aphidicola str. APS (Acyrthosiphon pisum)
Subsystem of Buchnera_aphidicola_str._APS_(Acyrthosiphon_pisum)_SEED_model (dengxiao01/model_contorl), a genome-scale metabolic model of Buchnera aphidicola str. APS (Acyrthosiphon pisum). It holds 31 reactions and 27 genes.
The model file names no subsystems; reactions are grouped by the subsystem or pathway that their identifiers have in BiGG, VMH, KEGG or MetaCyc, so a group may be only a fragment of its pathway.

reaction | equation | compartment | EC | gene rule | PMID
mnxr100450c3 | glycine + ATP + L-gamma-glutamyl-L-cysteine -> H(+) + ADP + glutathione + phosphate | cytoplasm | 6.3.2.3 | peg.521 | -
mnxr100658c3 | 4 porphobilinogen + H2O -> hydroxymethylbilane + 4 NH4(+) | cytoplasm | 2.5.1.61, 4.3.1.8 | peg.562 | -
mnxr105139c3 | uroporphyrinogen III + H2O <-> hydroxymethylbilane | cytoplasm | 4.2.1.75 | peg.586 | -
mnxr188487c3 | deamido-NAD(+) + ATP + NH4(+) -> diphosphate + H(+) + AMP + NAD(+) | cytoplasm | 6.3.1.5, 6.3.5.1 | peg.173 | -
mnxr101882c3 | H(+) + ADP + NADP(+) <-> ATP + NAD(+) | cytoplasm | 2.7.1.23 | peg.184 | -
mnxr97842c3 | NADH + 4-phospho-D-erythronate + 2 H(+) <-> D-erythrose 4-phosphate + NAD(+) + H2O | cytoplasm | 1.2.1.72 | peg.289 | -
mnxr101448c3 | NADH + 2-C-methyl-D-erythritol 2,4-cyclic diphosphate -> (2E)-4-hydroxy-3-methylbut-2-enyl diphosphate + NAD(+) + H2O | cytoplasm | - | peg.279 | -
mnxr100874c3 | NADH + H(+) + (2E)-4-hydroxy-3-methylbut-2-enyl diphosphate -> isopentenyl diphosphate + NAD(+) + H2O | cytoplasm | 1.17.1.2 | peg.147 | -
mnxr97512c3 | dimethylallyl diphosphate + isopentenyl diphosphate -> (2E)-geranyl diphosphate + diphosphate | cytoplasm | 2.5.1.1, 2.5.1.10, 2.5.1.29 | peg.444 | -
mnxr97524c3 | NADH + H(+) + (2E)-4-hydroxy-3-methylbut-2-enyl diphosphate -> dimethylallyl diphosphate + NAD(+) + H2O | cytoplasm | 1.17.1.2 | peg.147 | -
mnxr102169c3 | (R)-3-hydroxy-2-oxo-4-phosphooxybutanoate + L-glutamate <-> 2-oxoglutarate + 4-(phosphooxy)-L-threonine | cytoplasm | 2.6.1.52 | peg.302 | -
mnxr95024c3 | 4-(phosphooxy)-L-threonine + H2O -> 4-hydroxy-L-threonine + phosphate | cytoplasm | 4.2.3.1 | peg.191 | -
mnxr103050c3 | H(+) + ADP + (R)-4'-phosphopantothenate <-> ATP + (R)-pantothenate | cytoplasm | 2.7.1.33 | - | -
mnxr104858c3 | ATP + 1-deoxy-D-xylulose 5-phosphate + L-cysteine + L-tyrosine -> 4-hydroxybenzyl alcohol + L-alanine + diphosphate + CO2 + H(+) + AMP + 4-methyl-5-(2-phosphooxyethyl)-thiazole + H2O | cytoplasm | - | peg.568 | -
mnxr104907c3 | thiamine diphosphate + ADP <-> ATP + thiamine phosphate | cytoplasm | 2.7.4.16, 2.7.4.9 | peg.439 | -
mnxr140043c3 | ATP + 7,8-dihydropteroate + L-glutamate -> H(+) + 7,8-dihydrofolate + ADP + phosphate | cytoplasm | 6.3.2.12, 6.3.2.17 | peg.167 | -
mnxr190914c3 | (6S)-5,6,7,8-tetrahydrofolate + NADP(+) <-> H(+) + 7,8-dihydrofolate + NADPH | cytoplasm | 1.5.1.3, 1.5.1.5 | peg.143 | -
mnxr146433c3 | siroheme + 2 H(+) <-> Fe(2+) + sirohydrochlorin | cytoplasm | 4.99.1.4 | peg.405 | -
mnxr153163c3 | 4-CDP-2-C-methyl-D-erythritol 2-phosphate + H(+) + ADP <-> ATP + 4-CDP-2-C-methyl-D-erythritol | cytoplasm | 2.7.1.148 | peg.169 | -
mnxr153413c3 | H(+) + 1-deoxy-D-xylulose 5-phosphate + NADPH <-> NADP(+) + 2-C-methyl-D-erythritol 4-phosphate | cytoplasm | 1.1.1.267 | peg.232 | -
mnxr95898c3 | 5-amino-6-(5-phospho-D-ribitylamino)uracil + NADP(+) <-> 5-amino-6-(5-phospho-D-ribosylamino)uracil + H(+) + NADPH | cytoplasm | 1.1.1.193 | peg.441 | -
mnxr97779c3 | H(+) + NADPH + 2-dehydropantoate <-> (R)-pantoate + NADP(+) | cytoplasm | 1.1.1.169, 1.1.1.86 | peg.566 | -
mnxr102345c3 | beta-alanine + ATP + (R)-pantoate -> diphosphate + H(+) + AMP + (R)-pantothenate | cytoplasm | 6.3.2.1 | peg.195 | -
mnxr188445c3 | (6R)-5,10-methylene-5,6,7,8-tetrahydrofolate + 3-methyl-2-oxobutanoate + H2O <-> (6S)-5,6,7,8-tetrahydrofolate + 2-dehydropantoate | cytoplasm | 2.1.2.11 | peg.196 | -
mnxr188696c3 | CTP + (R)-4'-phosphopantothenate + L-cysteine -> CMP + diphosphate + H(+) + N-[(R)-4-phosphopantothenoyl]-L-cysteine | cytoplasm | 6.3.2.5 | - | -
mnxr103098c3 | H(+) + N-[(R)-4-phosphopantothenoyl]-L-cysteine -> CO2 + (R)-4'-phosphopantetheine | cytoplasm | 4.1.1.36 | - | -
mnxr190944c3 | 3'-dephospho-CoA + ATP -> H(+) + ADP + CoA | cytoplasm | 2.7.1.24 | peg.202 | -
mnxr95440c3 | 4-amino-4-deoxychorismate + L-glutamate <-> chorismate + L-glutamine | cytoplasm | 2.6.1.85, 6.3.5.8 | peg.2 or peg.3 | -
mnxr96077c3 | L-aspartate + H(+) -> CO2 + beta-alanine | cytoplasm | 4.1.1.11, 4.1.1.15 | - | -
mnxr97180c3 | (7R,8S)-7,8-diammoniononanoate + CO2 + ATP -> (4R,5S)-dethiobiotin + 3 H(+) + ADP + phosphate | cytoplasm | 6.3.3.3 | peg.282 | -
mnxr138149c3 | (4R,5S)-dethiobiotin + (S)-S-adenosyl-L-methionine + sulfur -> 5'-deoxyadenosine + H(+) + biotin + L-methionine | cytoplasm | 2.8.1.6 | peg.283 | -